Path2Models BMID000000142619: Thiamine metabolism
Organism: Mycobacterium smegmatis JS623
10 reactions and 10 genes.
The model assigns no subsystems; reactions are grouped by the KEGG pathway of their KEGG reaction, so a group may be only a fragment of its pathway. Arrows are two-way because the pipeline did not curate directions.

1. Thiamin hydrolase (MNXR59331_i), EC 3.5.99.2
   H2O + Thiamine <=> H(+) + 4-amino-5-hydroxymethyl-2-methylpyrimidine + 5-(2-hydroxyethyl)-4-methylthiazole  (intracellular)
   Genes: Mycsm_00836 or Mycsm_00837

2. R03472 (MNXR15334_i)
   4-amino-5-hydroxymethyl-2-methylpyrimidine <=> 5-amino-1-(5-phosphonato-D-ribosyl)imidazol-3-ium  (intracellular)
   Genes: Mycsm_00451

3. ATP:4-amino-5-hydroxymethyl-2-methylpyrimidine 5-phosphotransferase (MNXR2985_i), EC 2.7.1.49
   H(+) + ADP + 4-amino-2-methyl-5-phosphonatomethylpyrimidine(2-) <=> ATP + 4-amino-5-hydroxymethyl-2-methylpyrimidine  (intracellular)
   Genes: Mycsm_00450

4. glycine oxidase (MNXR17317_i), EC 1.4.3.19
   2-iminoacetate <=> glycine  (intracellular)
   Genes: Mycsm_00431

5. L-cysteine:[ThiI] sulfurtransferase (MNXR48815_i), EC 2.8.1.7
   L-cysteine zwitterion + [Enzyme]-cysteine <=> L-alanine zwitterion + [Enzyme]-S-sulfanylcysteine  (intracellular)
   Genes: Mycsm_02212 or Mycsm_02885

6. ATP:4-amino-2-methyl-5-phosphomethylpyrimidine phosphotransferase (MNXR55840_i), EC 2.7.4.7
   2-Methyl-4-amino-5-hydroxymethylpyrimidine diphosphate + ADP <=> ATP + 4-amino-2-methyl-5-phosphonatomethylpyrimidine(2-)  (intracellular)
   Genes: Mycsm_00450

7. 2-methyl-4-amino-5-hydroxymethylpyrimidine-diphosphate:4-methyl-5-(2-phosphoethyl)-thiazole 2-methyl-4-aminopyridine-5-methenyltransferase (MNXR55960_i), EC 2.5.1.3
   H(+) + 2-Methyl-4-amino-5-hydroxymethylpyrimidine diphosphate + 4-methyl-5-(2-phosphonatooxyethyl)thiazole(2-) <=> diphosphate(3-) + thiamine(1+) monophosphate(2-)  (intracellular)
   Genes: Mycsm_00429

8. ATP:thiamin-phosphate phosphotransferase (MNXR55959_i), EC 2.7.4.16
   ATP + thiamine(1+) monophosphate(2-) <=> ADP + Thiamine diphosphate  (intracellular)
   Genes: Mycsm_02269

9. Thiamin diphosphate phosphohydrolase (MNXR55934_i), EC 3.6.1.15
   H2O + Thiamine diphosphate <=> H(+) + thiamine(1+) monophosphate(2-) + phosphate  (intracellular)
   Genes: Mycsm_02269

10. 1-Deoxy-D-xylulose-5-phosphate pyruvate-lyase (carboxylating) (MNXR1819_i), EC 2.2.1.7
   H(+) + pyruvate + D-glyceraldehyde 3-phosphate <=> CO(2) + 1-deoxy-D-xylulose 5-phosphate(2-)  (intracellular)
   Genes: Mycsm_02627

Genes: Mycsm_02269, Mycsm_00836, Mycsm_00837, Mycsm_00431, Mycsm_02212, Mycsm_02885, Mycsm_00451, Mycsm_00450, Mycsm_00429, Mycsm_02627